Fatty acid degradation in Klebsiella variicola (strain At-22)
Subsystem of Path2Models BMID000000141121, a genome-scale metabolic model of Klebsiella variicola (strain At-22). It holds 34 reactions and 28 genes.
The model assigns no subsystems; reactions are grouped by the KEGG pathway of their KEGG reaction, so a group may be only a fragment of its pathway. Arrows are two-way because the pipeline did not curate directions.

1. Palmitoyl-CoA:oxygen 2-oxidoreductase (MNXR54966_i), EC 1.3.3.6, 1.3.8.7, 1.3.8.8, 1.3.8.9, 1.3.99.-, 1.3.99.13, 1.3.99.3
   H(+) + palmitoyl-CoA + FAD ⇌ H(+) + FADH2 + (E)-hexadec-2-enoyl-CoA  (intracellular)
   Genes: Kvar_4152

2. (S)-3-Hydroxyhexadecanoyl-CoA hydro-lyase (MNXR1871_i), EC 4.2.1.17, 4.2.1.74
   H2O + (E)-hexadec-2-enoyl-CoA ⇌ (S)-3-hydroxypalmitoyl-CoA  (intracellular)
   Genes: Kvar_1326 or Kvar_2893 or Kvar_4892

3. (S)-3-Hydroxyhexadecanoyl-CoA:NAD+ oxidoreductase (MNXR2906_i), EC 1.1.1.211, 1.1.1.35
   H(+) + NADH(2-) + 3-oxopalmitoyl-CoA(4-) ⇌ NAD(+) + (S)-3-hydroxypalmitoyl-CoA  (intracellular)
   Genes: Kvar_1326 or Kvar_4892

4. (S)-3-Hydroxybutanoyl-CoA:NAD+ oxidoreductase (MNXR2899_i), EC 1.1.1.157, 1.1.1.211, 1.1.1.35
   H(+) + NADH(2-) + acetoacetyl-CoA(4-) ⇌ (S)-3-hydroxybutanoyl-CoA(4-) + NAD(+)  (intracellular)
   Genes: Kvar_1326 or Kvar_4892 or Kvar_2218 or Kvar_2891

5. (S)-3-Hydroxybutanoyl-CoA hydro-lyase (MNXR1863_i), EC 4.2.1.-, 4.2.1.116, 4.2.1.17, 4.2.1.55
   H2O + crotonoyl-CoA(4-) ⇌ (S)-3-hydroxybutanoyl-CoA(4-)  (intracellular)
   Genes: Kvar_1326 or Kvar_2893 or Kvar_4892 or MetaCyc_GHXG_2940_MONOMER

6. (S)-3-Hydroxybutanoyl-CoA 3-epimerase (MNXR6494_i), EC 5.1.2.3
   (R)-3-hydroxybutanoyl-CoA(4-) ⇌ (S)-3-hydroxybutanoyl-CoA(4-)  (intracellular)
   Genes: Kvar_1326 or Kvar_4892

7. (S)-hydroxyhexanoyl-CoA:NAD+ oxidoreductase (MNXR2901_i), EC 1.1.1.211, 1.1.1.35
   H(+) + NADH(2-) + 3-oxohexanoyl-CoA ⇌ (S)-3-hydroxyhexanoyl-CoA + NAD(+)  (intracellular)
   Genes: Kvar_1326 or Kvar_4892

8. (S)-Hydroxyhexanoyl-CoA hydro-lyase (MNXR1866_i), EC 4.2.1.-, 4.2.1.17, 4.2.1.74
   H2O + trans-hex-2-enoyl-CoA ⇌ (S)-3-hydroxyhexanoyl-CoA  (intracellular)
   Genes: Kvar_1326 or Kvar_2893 or Kvar_4892

9. (S)-hydroxyoctanoyl-CoA:NAD+ oxidoreductase (MNXR2902_i), EC 1.1.1.211, 1.1.1.35
   H(+) + NADH(2-) + 3-oxooctanoyl-CoA ⇌ (S)-3-hydroxyoctanoyl-CoA + NAD(+)  (intracellular)
   Genes: Kvar_1326 or Kvar_4892

10. (S)-Hydroxyoctanoyl-CoA hydro-lyase (MNXR1867_i), EC 4.2.1.17, 4.2.1.74
   H2O + trans-oct-2-enoyl-CoA ⇌ (S)-3-hydroxyoctanoyl-CoA  (intracellular)
   Genes: Kvar_1326 or Kvar_2893 or Kvar_4892

11. (S)-hydroxydecanoyl-CoA:NAD+ oxidoreductase (MNXR2903_i), EC 1.1.1.211, 1.1.1.35
   H(+) + NADH(2-) + 3-oxodecanoyl-CoA ⇌ (S)-3-hydroxydecanoyl-CoA + NAD(+)  (intracellular)
   Genes: Kvar_1326 or Kvar_4892

12. (S)-Hydroxydecanoyl-CoA hydro-lyase (MNXR1868_i), EC 4.2.1.17, 4.2.1.74
   H2O + trans-dec-2-enoyl-CoA ⇌ (S)-3-hydroxydecanoyl-CoA  (intracellular)
   Genes: Kvar_1326 or Kvar_2893 or Kvar_4892 or MetaCyc_GHXG_2940_MONOMER

13. (S)-3-hydroxydodecanoyl-CoA:NAD+ oxidoreductase (MNXR2904_i), EC 1.1.1.211, 1.1.1.35
   H(+) + NADH(2-) + 3-oxolauroyl-CoA ⇌ (S)-3-hydroxylauroyl-CoA + NAD(+)  (intracellular)
   Genes: Kvar_1326 or Kvar_4892

14. (S)-3-Hydroxydodecanoyl-CoA hydro-lyase (MNXR1869_i), EC 4.2.1.17, 4.2.1.74
   H2O + trans-dodec-2-enoyl-CoA(4-) ⇌ (S)-3-hydroxylauroyl-CoA  (intracellular)
   Genes: Kvar_1326 or Kvar_2893 or Kvar_4892

15. primary_alcohol:NAD+ oxidoreductase (MNXR5765_i), EC 1.1.1.1, 1.1.1.71
   H(+) + NADH(2-) + aldehyde ⇌ NAD(+) + a primary alcohol  (intracellular)
   Genes: Kvar_1983 or Kvar_2351 or Kvar_2451 or MetaCyc_GHXG_79_MONOMER

16. (S)-3-Hydroxytetradecanoyl-CoA:NAD+ oxidoreductase (MNXR2905_i), EC 1.1.1.211, 1.1.1.35
   H(+) + NADH(2-) + 3-oxotetradecanoyl-CoA ⇌ (S)-3-hydroxytetradecanoyl-CoA + NAD(+)  (intracellular)
   Genes: Kvar_1326 or Kvar_4892

17. (S)-3-Hydroxytetradecanoyl-CoA hydro-lyase (MNXR1870_i), EC 4.2.1.17, 4.2.1.74
   H2O + trans-tetradec-2-enoyl-CoA ⇌ (S)-3-hydroxytetradecanoyl-CoA  (intracellular)
   Genes: Kvar_1326 or Kvar_2893 or Kvar_4892

18. Aldehyde:NAD+ oxidoreductase (MNXR5569_i), EC 1.2.1.3, 1.2.1.5
   H2O + aldehyde + NAD(+) ⇌ 2 H(+) + NADH(2-) + fatty acid anion  (intracellular)
   Genes: Kvar_1079 or MetaCyc_GHXG_868_MONOMER or MetaCyc_GHXG_1292_MONOMER or MetaCyc_GHXG_2434_MONOMER or MetaCyc_GHXG_2746_MONOMER or MetaCyc_GHXG_3410_MONOMER or MetaCyc_GHXG_3901_MONOMER or MetaCyc_GHXG_4532_MONOMER or MetaCyc_GHXG_4561_MONOMER or MetaCyc_GHXG_1100_MONOMER

19. Decanoyl-CoA:(acceptor) 2,3-oxidoreductase (MNXR54963_i), EC 1.3.3.6, 1.3.8.7, 1.3.8.8, 1.3.99.-, 1.3.99.13, 1.3.99.3
   H(+) + FADH2 + trans-dec-2-enoyl-CoA ⇌ H(+) + decanoyl-CoA + FAD  (intracellular)
   Genes: Kvar_4152

20. Decanoyl-CoA:acetyl-CoA C-acyltransferase (MNXR346_i), EC 2.3.1.155, 2.3.1.16, 2.3.1.9
   CoA + 3-oxolauroyl-CoA ⇌ acetyl-CoA(4-) + decanoyl-CoA  (intracellular)
   Genes: Kvar_1325 or Kvar_4893

21. butanoyl-CoA:acetyl-CoA C-butanoyltransferase (MNXR343_i), EC 2.3.1.155, 2.3.1.16, 2.3.1.9
   CoA + 3-oxohexanoyl-CoA ⇌ acetyl-CoA(4-) + butanoyl-CoA  (intracellular)
   Genes: Kvar_0802 or Kvar_2219 or Kvar_2870 or Kvar_1325 or Kvar_4893

22. Hexanoyl-CoA:acetyl-CoA C-acyltransferase (MNXR344_i), EC 2.3.1.155, 2.3.1.16, 2.3.1.9
   CoA + 3-oxooctanoyl-CoA ⇌ acetyl-CoA(4-) + hexanoyl-CoA  (intracellular)
   Genes: Kvar_1325 or Kvar_4893

23. Octanoyl-CoA:acetyl-CoA C-acyltransferase (MNXR345_i), EC 2.3.1.155, 2.3.1.16, 2.3.1.9
   CoA + 3-oxodecanoyl-CoA ⇌ acetyl-CoA(4-) + octanoyl-CoA(4-)  (intracellular)
   Genes: Kvar_1325 or Kvar_4893

24. Lauroyl-CoA:acetyl-CoA C-acyltransferase (MNXR347_i), EC 2.3.1.155, 2.3.1.16, 2.3.1.9
   CoA + 3-oxotetradecanoyl-CoA ⇌ acetyl-CoA(4-) + lauroyl-CoA(4-)  (intracellular)
   Genes: Kvar_1325 or Kvar_4893

25. myristoyl-CoA:acetylCoA C-myristoyltransferase (MNXR348_i), EC 2.3.1.155, 2.3.1.16, 2.3.1.9
   CoA + 3-oxopalmitoyl-CoA(4-) ⇌ acetyl-CoA(4-) + myristoyl-CoA(4-)  (intracellular)
   Genes: Kvar_1325 or Kvar_4893

26. Acetyl-CoA:acetyl-CoA C-acetyltransferase (MNXR341_i), EC 2.3.1.16, 2.3.1.9
   CoA + acetoacetyl-CoA(4-) ⇌ 2 acetyl-CoA(4-)  (intracellular)
   Genes: Kvar_0802 or Kvar_2219 or Kvar_2870

27. Tetradecanoyl-CoA:(acceptor) 2,3-oxidoreductase (MNXR54965_i), EC 1.3.3.6, 1.3.8.7, 1.3.8.8, 1.3.8.9, 1.3.99.-, 1.3.99.13, 1.3.99.3
   H(+) + myristoyl-CoA(4-) + FAD ⇌ H(+) + FADH2 + trans-tetradec-2-enoyl-CoA  (intracellular)
   Genes: Kvar_4152

28. Lauroyl-CoA:(acceptor) 2,3-oxidoreductase (MNXR54964_i), EC 1.3.3.6, 1.3.8.7, 1.3.8.8, 1.3.99.-, 1.3.99.13, 1.3.99.3
   H(+) + lauroyl-CoA(4-) + FAD ⇌ H(+) + FADH2 + trans-dodec-2-enoyl-CoA(4-)  (intracellular)
   Genes: Kvar_4152

29. Octanoyl-CoA:oxygen 2-oxidoreductase (MNXR54962_i), EC 1.3.3.6, 1.3.8.7, 1.3.8.8, 1.3.99.-, 1.3.99.13, 1.3.99.3
   H(+) + octanoyl-CoA(4-) + FAD ⇌ H(+) + FADH2 + trans-oct-2-enoyl-CoA  (intracellular)
   Genes: Kvar_4152

30. Hexanoyl-CoA:(acceptor) 2,3-oxidoreductase (MNXR54961_i), EC 1.3.3.6, 1.3.8.1, 1.3.8.7, 1.3.8.8, 1.3.99.-, 1.3.99.13, 1.3.99.2, 1.3.99.3
   H(+) + FADH2 + trans-hex-2-enoyl-CoA ⇌ H(+) + hexanoyl-CoA + FAD  (intracellular)
   Genes: Kvar_4152

31. Butanoyl-CoA:oxygen 2-oxidoreductase (MNXR54960_i), EC 1.3.3.6, 1.3.8.1, 1.3.8.7, 1.3.99.-, 1.3.99.2, 1.3.99.3
   H(+) + crotonoyl-CoA(4-) + FADH2 ⇌ H(+) + butanoyl-CoA + FAD  (intracellular)
   Genes: Kvar_4152

32. Long-chain-fatty-acid:[acyl-carrier-protein] ligase (AMP-forming) (MNXR59248_i), EC 6.2.1.20
   ATP + oleate + holo-[acyl-carrier protein] ⇌ diphosphate(3-) + AMP + acyl-[acyl-carrier protein]  (intracellular)
   Genes: Kvar_0825

33. Palmitate:CoA ligase (AMP-forming) (MNXR2003_i), EC 6.2.1.12, 6.2.1.3
   diphosphate(3-) + AMP + palmitoyl-CoA ⇌ palmitate + CoA + ATP  (intracellular)
   Genes: Kvar_1867

34. cis,cis-3,6-Dodecadienoyl-CoA delta3-cis-delta2-trans-isomerase (MNXR41664_i), EC 5.3.3.8
   trans,cis-Lauro-2,6-dienoyl-CoA ⇌ cis,cis-3,6-Dodecadienoyl-CoA  (intracellular)
   Genes: Kvar_1326 or Kvar_4892

Genes: Kvar_4152, Kvar_1326, Kvar_4892, Kvar_2218, Kvar_2891, Kvar_2893, MetaCyc_GHXG_2940_MONOMER, Kvar_0825, Kvar_0802, Kvar_2219, Kvar_2870, Kvar_1325, Kvar_4893, Kvar_1983, Kvar_2351, Kvar_2451, MetaCyc_GHXG_79_MONOMER, Kvar_1079, MetaCyc_GHXG_868_MONOMER, MetaCyc_GHXG_1292_MONOMER, MetaCyc_GHXG_2434_MONOMER, MetaCyc_GHXG_2746_MONOMER, MetaCyc_GHXG_3410_MONOMER, MetaCyc_GHXG_3901_MONOMER, MetaCyc_GHXG_4532_MONOMER, MetaCyc_GHXG_4561_MONOMER, MetaCyc_GHXG_1100_MONOMER, Kvar_1867